Beta oxidation of unsaturated fatty acids (n-7) (peroxisomal) in Homo sapiens
Subsystem of blankName (saracardoso/Metabolic_Models), a genome-scale metabolic model of Homo sapiens. It holds 8 reactions and 9 genes.

1. MAR03356, EC 1.3.3.6
   (13Z)-eicosenoyl-CoA + O2 -> H2O2 + trans,cis-2,13-eicosadienoyl-CoA  (peroxisome)
   Genes: ACOX3 or ACOX1

2. MAR03357, EC 4.2.1.17
   H2O + trans,cis-2,13-eicosadienoyl-CoA -> 3(S)-hydroxy-13-cis-eicosenoyl-CoA  (peroxisome)
   Genes: HADHA and EHHADH and ECI1 and ECI2

3. MAR03358, EC 1.1.1.35, 1.1.1.211
   3(S)-hydroxy-13-cis-eicosenoyl-CoA + NAD+ -> 3-oxo-13-cis-eicosenoyl-CoA + H+ + NADH  (peroxisome)
   Genes: ACAA1 and EHHADH and HSD17B4

4. MAR03359, EC 2.3.1.16
   3-oxo-13-cis-eicosenoyl-CoA + CoA -> acetyl-CoA + cis-vaccenoyl-CoA  (peroxisome)
   Genes: ACAA1 and MYO5B

5. MAR03360, EC 1.3.3.6
   cis-vaccenoyl-CoA + O2 -> H2O2 + trans,cis-octadeca-2,11-dienoyl-CoA  (peroxisome)
   Genes: ACOX3 or ACOX1

6. MAR03361, EC 4.2.1.17
   H2O + trans,cis-octadeca-2,11-dienoyl-CoA -> (S)-3-hydroxy-11-cis-octadecenoyl-CoA  (peroxisome)
   Genes: HADHA and EHHADH and ECI1 and ECI2

7. MAR03362, EC 1.1.1.35, 1.1.1.211
   (S)-3-hydroxy-11-cis-octadecenoyl-CoA + NAD+ -> 3-oxo-11-cis-octadecenoyl-CoA + H+ + NADH  (peroxisome)
   Genes: ACAA1 and EHHADH and HSD17B4

8. MAR03363, EC 2.3.1.16
   3-oxo-11-cis-octadecenoyl-CoA + CoA -> acetyl-CoA + palmitoleoyl-CoA  (peroxisome)
   Genes: ACAA1 and MYO5B